One subsystem of Prokaryote_Universal (emmamglass/reconstructor), a genome-scale metabolic model of an organism or community that the file does not name: 5 reactions.
The model file names no subsystems; reactions are grouped by the subsystem or pathway that their identifiers have in BiGG, VMH, KEGG or MetaCyc, so a group may be only a fragment of its pathway.

- O2 + H+ + Cadaverine -> H2O + 1-amino-5-hydroxyaminopentane in the cytosol. RXN-10995, no gene assigned.
- Succinyl-CoA + 1-amino-5-hydroxyaminopentane -> CoA + 3-[(5-aminopentyl)hydroxycarbamoyl] propanoate in the cytosol. RXN-10996, no gene assigned.
- ATP + 3 3-[(5-aminopentyl)hydroxycarbamoyl] propanoate -> H2O + PPi + AMP + 2 H+ + deferrioxamine G in the cytosol. RXN-10997, no gene assigned.
- PPi + AMP + 2 H+ + deferrioxamine E -> ATP + deferrioxamine G in the cytosol. RXN-10998 (EC 6.3.3.-), no gene assigned.
- O2 + H+ + Cadaverine -> H2O + 1-amino-5-hydroxyaminopentane in the cytosol. RXN-10995, no gene assigned.

Subsystem: desferrioxamine E biosynthesis